One subsystem of ecModel_batch (SysBioChalmers/EnzymeConstrained_humanModels), a genome-scale metabolic model of Homo sapiens: 1076 reactions and 62 genes (part 3 of 6).

357. oxidation of 6-exomethylene simvastatin to 6-beta-hydroxy methyl simvastatin (arm)
   H+ + H2O + NADPH + O2 + 6'-exomethylene-simvastatin-lactone form -> pmet_6HMSMVhep  (endoplasmic reticulum)
   Genes: CYP2D6 or CYP3A5 or CYP2C8 or CYP3A4 or ENSG00000272532 or ENSG00000275211 or ENSG00000280905 or ENSG00000282966 or ENSG00000283284

358. oxidation of 6-exomethylene simvastatin to 6-beta-hydroxy methyl simvastatin (No1)
   2.1786e-05 prot_P10635 [extracellular] + pmet_6HMSMVhep [endoplasmic reticulum] -> H2O2 [endoplasmic reticulum] + NADP+ [endoplasmic reticulum] + 6'-beta-hydroxy-methyl-simvastatin-lactone form [endoplasmic reticulum]
   Genes: CYP2D6

359. 6HMSMVitr (reversible)
   6'-beta-hydroxy-methyl-simvastatin-lactone form [endoplasmic reticulum] -> 6'-beta-hydroxy-methyl-simvastatin-lactone form [cytosol]

360. 6HMSMVitr
   6'-beta-hydroxy-methyl-simvastatin-lactone form [cytosol] -> 6'-beta-hydroxy-methyl-simvastatin-lactone form [endoplasmic reticulum]

361. conversion of 6-beta-hydroxy-methyl simvastatin lactone to acid form (No1)
   H2O [cytosol] + 6'-beta-hydroxy-methyl-simvastatin-lactone form [cytosol] + 2.2011e-08 prot_Q15166 [extracellular] -> H+ [cytosol] + 6'-beta-hydroxy-methyl-simvastatin-acid form [cytosol]
   Genes: PON3

362. efflux of 6-beta-hydroxy-methyl-simvastatin-acid into bile
   ATP [cytosol] + H2O [cytosol] + 6'-beta-hydroxy-methyl-simvastatin-acid form [cytosol] -> ADP [cytosol] + H+ [cytosol] + Pi [cytosol] + 6'-beta-hydroxy-methyl-simvastatin-acid form [extracellular]

363. oxidation of 6-exomethylene simvastatin to 6-beta-hydroxy methyl simvastatin (No2)
   2.1786e-05 prot_P20815 [extracellular] + pmet_6HMSMVhep [endoplasmic reticulum] -> H2O2 [endoplasmic reticulum] + NADP+ [endoplasmic reticulum] + 6'-beta-hydroxy-methyl-simvastatin-lactone form [endoplasmic reticulum]
   Genes: CYP3A5

364. oxidation of 6-exomethylene simvastatin to 6-beta-hydroxy methyl simvastatin (No3)
   2.1786e-05 prot_P10632 [extracellular] + pmet_6HMSMVhep [endoplasmic reticulum] -> H2O2 [endoplasmic reticulum] + NADP+ [endoplasmic reticulum] + 6'-beta-hydroxy-methyl-simvastatin-lactone form [endoplasmic reticulum]
   Genes: CYP2C8

365. oxidation of 6-exomethylene simvastatin to 6-beta-hydroxy methyl simvastatin (No4)
   2.1786e-05 prot_P08684 [extracellular] + pmet_6HMSMVhep [endoplasmic reticulum] -> H2O2 [endoplasmic reticulum] + NADP+ [endoplasmic reticulum] + 6'-beta-hydroxy-methyl-simvastatin-lactone form [endoplasmic reticulum]
   Genes: CYP3A4

366. oxidation of simvastatin to 6-exomethylene lactone form (No2)
   2.1786e-05 prot_P20815 [extracellular] + pmet_6MSMVhep [endoplasmic reticulum] -> 2 H2O [endoplasmic reticulum] + NADP+ [endoplasmic reticulum] + 6'-exomethylene-simvastatin-lactone form [endoplasmic reticulum]
   Genes: CYP3A5

367. oxidation of simvastatin to 6-exomethylene lactone form (No3)
   2.1786e-05 prot_P10632 [extracellular] + pmet_6MSMVhep [endoplasmic reticulum] -> 2 H2O [endoplasmic reticulum] + NADP+ [endoplasmic reticulum] + 6'-exomethylene-simvastatin-lactone form [endoplasmic reticulum]
   Genes: CYP2C8

368. oxidation of simvastatin to 6-exomethylene lactone form (No4)
   2.1786e-05 prot_P08684 [extracellular] + pmet_6MSMVhep [endoplasmic reticulum] -> 2 H2O [endoplasmic reticulum] + NADP+ [endoplasmic reticulum] + 6'-exomethylene-simvastatin-lactone form [endoplasmic reticulum]
   Genes: CYP3A4

369. beta-glucuronidation of simvastatin-acyl-glucuronide to simvastatin dihydroxy acid form (No1)
   H2O [endoplasmic reticulum] + simvastatin-acyl-glucuronide [endoplasmic reticulum] + 1.0064e-06 prot_P08236 [extracellular] -> glucuronate [endoplasmic reticulum] + H+ [endoplasmic reticulum] + simvastatin dihydroxy acid form [endoplasmic reticulum]
   Genes: GUSB

370. glucuronidation of the open acid form of simvastatin (No2)
   1.9399e-07 prot_P35503 [extracellular] + pmet_SMVGLUChep [endoplasmic reticulum] -> UDP [endoplasmic reticulum] + simvastatin-acyl-glucuronide [endoplasmic reticulum]
   Genes: UGT1A3

371. exit of rosuvastatin into hepatic vein (reversible)
   rosuvastatin [extracellular] -> rosuvastatin [cytosol]

372. efflux of rosuvastatin by BCRP from the enterocytes into lumen
   ATP [cytosol] + H2O [cytosol] + rosuvastatin [cytosol] -> ADP [cytosol] + H+ [cytosol] + Pi [cytosol] + rosuvastatin [extracellular]
   Genes: ABCG2

373. exit of rosuvastatin into hepatic vein
   rosuvastatin [cytosol] -> rosuvastatin [extracellular]

374. RSVitr
   rosuvastatin [cytosol] -> rosuvastatin [endoplasmic reticulum]

375. glucuronidation of rosuvastatin in hepatocytes
   2 UDP-glucuronate + rosuvastatin -> 2 UDP + rosuvastatin-glucuronide  (endoplasmic reticulum)

376. spontaneous conversion to rosuvastatin-5S-lactone in hepatocytes
   rosuvastatin-glucuronide -> 2 glucuronate + rosuvastatin-5S-lactone  (endoplasmic reticulum)

377. RSVLACitr (reversible)
   rosuvastatin-5S-lactone [endoplasmic reticulum] -> rosuvastatin-5S-lactone [cytosol]

378. efflux of rosuvastatin-5S-lactone into bile
   ATP [cytosol] + H2O [cytosol] + rosuvastatin-5S-lactone [cytosol] -> ADP [cytosol] + H+ [cytosol] + Pi [cytosol] + rosuvastatin-5S-lactone [extracellular]
   Genes: ABCG2

379. RSVLACitr
   rosuvastatin-5S-lactone [cytosol] -> rosuvastatin-5S-lactone [endoplasmic reticulum]

380. conversion of lactone to open acid form of rosuvastatin (No1)
   2 H2O [cytosol] + rosuvastatin-5S-lactone [cytosol] + 2.2011e-08 prot_Q15166 [extracellular] -> 2 H+ [cytosol] + rosuvastatin [cytosol]
   Genes: PON3

381. beta-glucuronidase of rosuvastatin-glucuronide in hepatocytes
   2 H2O + rosuvastatin-glucuronide -> 2 glucuronate + 2 H+ + rosuvastatin  (endoplasmic reticulum)

382. RSVitr (reversible)
   rosuvastatin [endoplasmic reticulum] -> rosuvastatin [cytosol]

383. demethylation of rosuvastatin in hepatocytes (arm)
   H+ + NADPH + O2 + 2 SAH + rosuvastatin -> pmet_NDERSVhc  (endoplasmic reticulum)
   Genes: CYP2C9 or CYP2C19

384. demethylation of rosuvastatin in hepatocytes (No1)
   1.177e-05 prot_P11712 [extracellular] + pmet_NDERSVhc [endoplasmic reticulum] -> H2O2 [endoplasmic reticulum] + NADP+ [endoplasmic reticulum] + 2 SAM [endoplasmic reticulum] + N-desmethyl-rosuvastatin [endoplasmic reticulum]
   Genes: CYP2C9

385. NDERSVitr (reversible)
   N-desmethyl-rosuvastatin [endoplasmic reticulum] -> N-desmethyl-rosuvastatin [cytosol]

386. efflux of N-desmethyl-rosuvastatin into bile
   ATP [cytosol] + H2O [cytosol] + N-desmethyl-rosuvastatin [cytosol] -> ADP [cytosol] + H+ [cytosol] + Pi [cytosol] + N-desmethyl-rosuvastatin [extracellular]
   Genes: ABCG2

387. NDERSVitr
   N-desmethyl-rosuvastatin [cytosol] -> N-desmethyl-rosuvastatin [endoplasmic reticulum]

388. demethylation of rosuvastatin in hepatocytes (No2)
   1.177e-05 prot_P33261 [extracellular] + pmet_NDERSVhc [endoplasmic reticulum] -> H2O2 [endoplasmic reticulum] + NADP+ [endoplasmic reticulum] + 2 SAM [endoplasmic reticulum] + N-desmethyl-rosuvastatin [endoplasmic reticulum]
   Genes: CYP2C19

389. uptake of pravastatin by enterocytes via proton coupled mechanism
   H+ [extracellular] + pravastatin [extracellular] -> H+ [cytosol] + pravastatin [cytosol]

390. isomerization of pravastatin to 3-alpha-iso-pravastatin in hepatocytes
   pravastatin -> 3-alpha-iso-pravastatin  (cytosol)

391. 3ISPVSitr (reversible)
   3-alpha-iso-pravastatin [cytosol] -> 3-alpha-iso-pravastatin [endoplasmic reticulum]

392. 3ISPVSitr
   3-alpha-iso-pravastatin [endoplasmic reticulum] -> 3-alpha-iso-pravastatin [cytosol]

393. oxidation of 3-alpha-iso-pravastatin to 5,6-epoxy-3-alpha-iso-pravastatin in hepatocytes (No1)
   H+ [endoplasmic reticulum] + NADPH [endoplasmic reticulum] + O2 [endoplasmic reticulum] + 3-alpha-iso-pravastatin [endoplasmic reticulum] + 2.1786e-05 prot_P08684 [extracellular] -> H2O [endoplasmic reticulum] + NADP+ [endoplasmic reticulum] + 5,6-epoxy-3-alpha-iso-pravastatin [endoplasmic reticulum]
   Genes: CYP3A4

394. 56EPPVSitr
   5,6-epoxy-3-alpha-iso-pravastatin [endoplasmic reticulum] -> 5,6-epoxy-3-alpha-iso-pravastatin [cytosol]

395. efflux of 5,6-epoxy-3-alpha-iso-pravastatin into bile
   ATP [cytosol] + H2O [cytosol] + 5,6-epoxy-3-alpha-iso-pravastatin [cytosol] -> ADP [cytosol] + H+ [cytosol] + Pi [cytosol] + 5,6-epoxy-3-alpha-iso-pravastatin [extracellular]
   Genes: ABCC2 or ABCB11 or ABCG2 or ENSG00000276582

396. exit of 5,6-epoxy-3-alpha-iso-pravastatin into hepatic vein (reversible)
   5,6-epoxy-3-alpha-iso-pravastatin [extracellular] -> 5,6-epoxy-3-alpha-iso-pravastatin [cytosol]

397. exit of 5,6-epoxy-3-alpha-iso-pravastatin into hepatic vein
   5,6-epoxy-3-alpha-iso-pravastatin [cytosol] -> 5,6-epoxy-3-alpha-iso-pravastatin [extracellular]

398. 56EPPVSitr (reversible)
   5,6-epoxy-3-alpha-iso-pravastatin [cytosol] -> 5,6-epoxy-3-alpha-iso-pravastatin [endoplasmic reticulum]

399. oxidation of 3-alpha-iso-pravastatin to 7-hydroxy-3-alpha-iso-pravastatin in hepatocytes (No1)
   H+ [endoplasmic reticulum] + NADPH [endoplasmic reticulum] + O2 [endoplasmic reticulum] + 3-alpha-iso-pravastatin [endoplasmic reticulum] + 2.1786e-05 prot_P08684 [extracellular] -> H2O [endoplasmic reticulum] + NADP+ [endoplasmic reticulum] + 7-hydroxy-3-alpha-iso-pravastatin [endoplasmic reticulum]
   Genes: CYP3A4

400. 7HPVSitr
   7-hydroxy-3-alpha-iso-pravastatin [endoplasmic reticulum] -> 7-hydroxy-3-alpha-iso-pravastatin [cytosol]

401. efflux of 7-hydroxy-3-alpha-iso-pravastatin into bile
   ATP [cytosol] + H2O [cytosol] + 7-hydroxy-3-alpha-iso-pravastatin [cytosol] -> ADP [cytosol] + H+ [cytosol] + Pi [cytosol] + 7-hydroxy-3-alpha-iso-pravastatin [extracellular]
   Genes: ABCC2 or ABCB11 or ABCG2 or ENSG00000276582

402. exit of 7-hydroxy-3-alpha-iso-pravastatin into hepatic vein (reversible)
   7-hydroxy-3-alpha-iso-pravastatin [extracellular] -> 7-hydroxy-3-alpha-iso-pravastatin [cytosol]

403. exit of 7-hydroxy-3-alpha-iso-pravastatin into hepatic vein
   7-hydroxy-3-alpha-iso-pravastatin [cytosol] -> 7-hydroxy-3-alpha-iso-pravastatin [extracellular]

404. 7HPVSitr (reversible)
   7-hydroxy-3-alpha-iso-pravastatin [cytosol] -> 7-hydroxy-3-alpha-iso-pravastatin [endoplasmic reticulum]

405. isomerization of pravastatin to 6-epi-pravastatin in hepatocytes
   pravastatin -> 6-epipravastatin  (cytosol)

406. pravastatin efflux into lumen for excretion into feces
   ATP [cytosol] + H2O [cytosol] + pravastatin [cytosol] -> ADP [cytosol] + H+ [cytosol] + Pi [cytosol] + pravastatin [extracellular]
   Genes: ABCC2 or ABCG2

407. pravastatin exit into portal blood (reversible)
   pravastatin [extracellular] -> pravastatin [cytosol]

408. pravastatin exit into portal blood
   pravastatin [cytosol] -> pravastatin [extracellular]

409. PVSitr
   pravastatin [cytosol] -> pravastatin [endoplasmic reticulum]

410. glucuronidation of pravastatin in hepatocytes
   UDP-glucuronate + pravastatin -> H+ + UDP + pravastatin glucuronide  (endoplasmic reticulum)

411. PVSGLUCitr
   pravastatin glucuronide [endoplasmic reticulum] -> pravastatin glucuronide [cytosol]

412. efflux of pravastatin glucuronide into bile
   ATP [cytosol] + H2O [cytosol] + pravastatin glucuronide [cytosol] -> ADP [cytosol] + H+ [cytosol] + Pi [cytosol] + pravastatin glucuronide [extracellular]
   Genes: ABCC2 or ABCB11 or ABCG2 or ENSG00000276582

413. exit of pravastatin glucuronide into hepatic vein (reversible)
   pravastatin glucuronide [extracellular] -> pravastatin glucuronide [cytosol]

414. exit of pravastatin glucuronide into hepatic vein
   pravastatin glucuronide [cytosol] -> pravastatin glucuronide [extracellular]

415. PVSGLUCitr (reversible)
   pravastatin glucuronide [cytosol] -> pravastatin glucuronide [endoplasmic reticulum]

416. PVSitr (reversible)
   pravastatin [endoplasmic reticulum] -> pravastatin [cytosol]

417. uptake of pravastatin by enterocytes via proton coupled mechanism (reversible)
   H+ [cytosol] + pravastatin [cytosol] -> H+ [extracellular] + pravastatin [extracellular]

418. conversion of pravastatin to 3-alpha-5-beta-dihydroxy pravastatin in entercoytes (No1)
   H+ [endoplasmic reticulum] + 2 NADPH [endoplasmic reticulum] + 2 O2 [endoplasmic reticulum] + pravastatin [endoplasmic reticulum] + 4.3573e-05 prot_P08684 [extracellular] -> 2 H2O [endoplasmic reticulum] + 2 NADP+ [endoplasmic reticulum] + 3'-alpha,5'beta-dihydroxy-pravastatin / 3'-alpha5'beta6'beta-trihydroxy pravastatin [endoplasmic reticulum]
   Genes: CYP3A4

419. 35DHPVSitr
   3'-alpha,5'beta-dihydroxy-pravastatin / 3'-alpha5'beta6'beta-trihydroxy pravastatin [endoplasmic reticulum] -> 3'-alpha,5'beta-dihydroxy-pravastatin / 3'-alpha5'beta6'beta-trihydroxy pravastatin [cytosol]

420. 35DHPVSitr (reversible)
   3'-alpha,5'beta-dihydroxy-pravastatin / 3'-alpha5'beta6'beta-trihydroxy pravastatin [cytosol] -> 3'-alpha,5'beta-dihydroxy-pravastatin / 3'-alpha5'beta6'beta-trihydroxy pravastatin [endoplasmic reticulum]

421. oxidation of pravastatin to 3-hydroxy pravastatin in hepatocytes (arm)
   H+ + NADPH + O2 + pravastatin -> pmet_3HPVShc  (endoplasmic reticulum)
   Genes: CYP3A4 or CYP4F2 or CYP4F3

422. oxidation of pravastatin to 3-hydroxy pravastatin in hepatocytes (No1)
   2.1786e-05 prot_P08684 [extracellular] + pmet_3HPVShc [endoplasmic reticulum] -> H2O [endoplasmic reticulum] + NADP+ [endoplasmic reticulum] + 3'-S-hydroxy-pravastatin [endoplasmic reticulum]
   Genes: CYP3A4

423. 3HPVSitr
   3'-S-hydroxy-pravastatin [endoplasmic reticulum] -> 3'-S-hydroxy-pravastatin [cytosol]

424. 3HPVSitr (reversible)
   3'-S-hydroxy-pravastatin [cytosol] -> 3'-S-hydroxy-pravastatin [endoplasmic reticulum]

425. oxidation of pravastatin to 3-hydroxy pravastatin in hepatocytes (No2)
   0.0006065 prot_P78329 [extracellular] + pmet_3HPVShc [endoplasmic reticulum] -> H2O [endoplasmic reticulum] + NADP+ [endoplasmic reticulum] + 3'-S-hydroxy-pravastatin [endoplasmic reticulum]
   Genes: CYP4F2

426. oxidation of pravastatin to 3-hydroxy pravastatin in hepatocytes (No3)
   9.1075e-06 prot_Q08477 [extracellular] + pmet_3HPVShc [endoplasmic reticulum] -> H2O [endoplasmic reticulum] + NADP+ [endoplasmic reticulum] + 3'-S-hydroxy-pravastatin [endoplasmic reticulum]
   Genes: CYP4F3

427. oxidation of pravastatin to desacyl pravastatin in hepatocytes (No1)
   6 H+ [endoplasmic reticulum] + NADPH [endoplasmic reticulum] + 5 SAH [endoplasmic reticulum] + pravastatin [endoplasmic reticulum] + 2.1786e-05 prot_P08684 [extracellular] -> 2 H2O [endoplasmic reticulum] + NADP+ [endoplasmic reticulum] + 5 SAM [endoplasmic reticulum] + desacyl dehydro-pravastatin [endoplasmic reticulum]
   Genes: CYP3A4

428. DSPVSitr
   desacyl dehydro-pravastatin [endoplasmic reticulum] -> desacyl dehydro-pravastatin [cytosol]

429. efflux of desacyl dehydro-pravastatin into bile
   ATP [cytosol] + H2O [cytosol] + desacyl dehydro-pravastatin [cytosol] -> ADP [cytosol] + H+ [cytosol] + Pi [cytosol] + desacyl dehydro-pravastatin [extracellular]
   Genes: ABCC2 or ABCB11 or ABCG2 or ENSG00000276582

430. exit of desacyl dehydro-pravastatin into hepatic vein (reversible)
   desacyl dehydro-pravastatin [extracellular] -> desacyl dehydro-pravastatin [cytosol]

431. exit of desacyl dehydro-pravastatin into hepatic vein
   desacyl dehydro-pravastatin [cytosol] -> desacyl dehydro-pravastatin [extracellular]

432. DSPVSitr (reversible)
   desacyl dehydro-pravastatin [cytosol] -> desacyl dehydro-pravastatin [endoplasmic reticulum]

433. formation of triol metabolite of pravastatin in hepatocytes (No1)
   2 H+ [endoplasmic reticulum] + 2 NADPH [endoplasmic reticulum] + 2 O2 [endoplasmic reticulum] + pravastatin [endoplasmic reticulum] + 4.3573e-05 prot_P08684 [extracellular] -> H2O2 [endoplasmic reticulum] + 2 NADP+ [endoplasmic reticulum] + triol metabolite of pravastatin [endoplasmic reticulum]
   Genes: CYP3A4

434. TRIPVSitr
   triol metabolite of pravastatin [endoplasmic reticulum] -> triol metabolite of pravastatin [cytosol]

435. efflux of triol metabolite of pravastatin into bile
   ATP [cytosol] + H2O [cytosol] + triol metabolite of pravastatin [cytosol] -> ADP [cytosol] + H+ [cytosol] + Pi [cytosol] + triol metabolite of pravastatin [extracellular]
   Genes: ABCC2 or ABCB11 or ABCG2 or ENSG00000276582

436. exit of triol metabolite of pravastatin into hepatic vein (reversible)
   triol metabolite of pravastatin [extracellular] -> triol metabolite of pravastatin [cytosol]

437. exit of triol metabolite of pravastatin into hepatic vein
   triol metabolite of pravastatin [cytosol] -> triol metabolite of pravastatin [extracellular]

438. TRIPVSitr (reversible)
   triol metabolite of pravastatin [cytosol] -> triol metabolite of pravastatin [endoplasmic reticulum]

439. oxidation of triol metabolite to 3-keto-5,6,-dihydroxy-pravastatin in hepatocytes (No1)
   H+ [endoplasmic reticulum] + NADPH [endoplasmic reticulum] + O2 [endoplasmic reticulum] + triol metabolite of pravastatin [endoplasmic reticulum] + 2.1786e-05 prot_P08684 [extracellular] -> 2 H2O [endoplasmic reticulum] + NADP+ [endoplasmic reticulum] + 3-keto-5,6,-dihydroxy-pravastatin [endoplasmic reticulum]
   Genes: CYP3A4

440. 56DHPVSitr
   3-keto-5,6,-dihydroxy-pravastatin [endoplasmic reticulum] -> 3-keto-5,6,-dihydroxy-pravastatin [cytosol]

441. efflux of 3-keto-5,6,-dihydroxy-pravastatin into bile
   ATP [cytosol] + H2O [cytosol] + 3-keto-5,6,-dihydroxy-pravastatin [cytosol] -> ADP [cytosol] + H+ [cytosol] + Pi [cytosol] + 3-keto-5,6,-dihydroxy-pravastatin [extracellular]
   Genes: ABCC2 or ABCB11 or ABCG2 or ENSG00000276582

442. exit of 3-keto-5,6,-dihydroxy-pravastatin into hepatic vein (reversible)
   3-keto-5,6,-dihydroxy-pravastatin [extracellular] -> 3-keto-5,6,-dihydroxy-pravastatin [cytosol]

443. exit of 3-keto-5,6,-dihydroxy-pravastatin into hepatic vein
   3-keto-5,6,-dihydroxy-pravastatin [cytosol] -> 3-keto-5,6,-dihydroxy-pravastatin [extracellular]

444. 56DHPVSitr (reversible)
   3-keto-5,6,-dihydroxy-pravastatin [cytosol] -> 3-keto-5,6,-dihydroxy-pravastatin [endoplasmic reticulum]

445. efflux of pitavastatin from enterocytes into portal blood (reversible)
   pitavastatin [extracellular] -> pitavastatin [cytosol]

446. efflux of pitavastatin by BCRP from the enterocytes into lumen
   ATP [cytosol] + H2O [cytosol] + pitavastatin [cytosol] -> ADP [cytosol] + H+ [cytosol] + Pi [cytosol] + pitavastatin [extracellular]
   Genes: ABCG2

447. efflux of pitavastatin from enterocytes into portal blood
   pitavastatin [cytosol] -> pitavastatin [extracellular]

448. PTVSTitr
   pitavastatin [cytosol] -> pitavastatin [endoplasmic reticulum]

449. PTVSTitr (reversible)
   pitavastatin [endoplasmic reticulum] -> pitavastatin [cytosol]

450. glucuronidation of pitavastatin in hepatocytes (arm)
   2 UDP-glucuronate + pitavastatin -> pmet_PTVSTGLUChc  (endoplasmic reticulum)
   Genes: UGT1A6 or UGT2B7 or UGT1A1 or UGT1A3 or UGT1A4

451. glucuronidation of pitavastatin in hepatocytes (No1)
   1.9399e-07 prot_P19224 [extracellular] + pmet_PTVSTGLUChc [endoplasmic reticulum] -> 2 UDP [endoplasmic reticulum] + pitavastatin-glucuronide [endoplasmic reticulum]
   Genes: UGT1A6

452. spontaneous conversion of glucuronide to lactone form of pitavastatin in hepatocytes
   pitavastatin-glucuronide -> 2 glucuronate + pitavastatin-lactone  (endoplasmic reticulum)

453. PTVSTLACitr
   pitavastatin-lactone [endoplasmic reticulum] -> pitavastatin-lactone [cytosol]

454. exit of pravastatin-lactone into hepatic vein
   pitavastatin-lactone [cytosol] -> pitavastatin-lactone [extracellular]

455. exit of pravastatin-lactone into hepatic vein (reversible)
   pitavastatin-lactone [extracellular] -> pitavastatin-lactone [cytosol]

456. PTVSTLACitr (reversible)
   pitavastatin-lactone [cytosol] -> pitavastatin-lactone [endoplasmic reticulum]

457. hydrolysis of latone to free acid form of pitavastatin in hepatocytes (No1)
   2 H2O [endoplasmic reticulum] + pitavastatin-lactone [endoplasmic reticulum] + 2.2011e-08 prot_Q15166 [extracellular] -> 2 H+ [endoplasmic reticulum] + pitavastatin [endoplasmic reticulum]
   Genes: PON3

458. oxidation of pitavastatin to pitavastatin-M13 in hepatocytes (arm)
   H+ + NADPH + 2 O2 + pitavastatin -> pmet_PTVSTM13hr  (endoplasmic reticulum)
   Genes: CYP2C9 or CYP2C8

459. oxidation of pitavastatin to pitavastatin-M13 in hepatocytes (No1)
   1.177e-05 prot_P11712 [extracellular] + pmet_PTVSTM13hr [endoplasmic reticulum] -> H2O2 [endoplasmic reticulum] + NADP+ [endoplasmic reticulum] + pitavastatin-M13 [endoplasmic reticulum]
   Genes: CYP2C9

460. PTVSTM13itr
   pitavastatin-M13 [endoplasmic reticulum] -> pitavastatin-M13 [cytosol]

461. PTVSTM13te
   pitavastatin-M13 [cytosol] -> pitavastatin-M13 [extracellular]

462. PTVSTM13te (reversible)
   pitavastatin-M13 [extracellular] -> pitavastatin-M13 [cytosol]

463. PTVSTM13itr (reversible)
   pitavastatin-M13 [cytosol] -> pitavastatin-M13 [endoplasmic reticulum]

464. oxidation of pitavastatin to pitavastatin-M13 in hepatocytes (No2)
   2.1786e-05 prot_P10632 [extracellular] + pmet_PTVSTM13hr [endoplasmic reticulum] -> H2O2 [endoplasmic reticulum] + NADP+ [endoplasmic reticulum] + pitavastatin-M13 [endoplasmic reticulum]
   Genes: CYP2C8

465. oxidation of pitavastatin to pitavastatin-M3 in hepatocytes (No1)
   O2 [endoplasmic reticulum] + pitavastatin [endoplasmic reticulum] + 0.0022222 prot_P08684 [extracellular] -> 2 H2O [endoplasmic reticulum] + pitavastatin-M3 [endoplasmic reticulum]
   Genes: CYP3A4

466. PTVSTM3itr (reversible)
   pitavastatin-M3 [endoplasmic reticulum] -> pitavastatin-M3 [cytosol]

467. efflux of pitavastatin-M3 into bile
   ATP [cytosol] + H2O [cytosol] + pitavastatin-M3 [cytosol] -> ADP [cytosol] + H+ [cytosol] + Pi [cytosol] + pitavastatin-M3 [extracellular]
   Genes: ABCG2

468. PTVSTM3itr
   pitavastatin-M3 [cytosol] -> pitavastatin-M3 [endoplasmic reticulum]

469. glucuronidation of pitavastatin in hepatocytes (No2)
   1.9399e-07 prot_P16662 [extracellular] + pmet_PTVSTGLUChc [endoplasmic reticulum] -> 2 UDP [endoplasmic reticulum] + pitavastatin-glucuronide [endoplasmic reticulum]
   Genes: UGT2B7

470. glucuronidation of pitavastatin in hepatocytes (No3)
   1.9399e-07 prot_P22309 [extracellular] + pmet_PTVSTGLUChc [endoplasmic reticulum] -> 2 UDP [endoplasmic reticulum] + pitavastatin-glucuronide [endoplasmic reticulum]
   Genes: UGT1A1

471. glucuronidation of pitavastatin in hepatocytes (No4)
   1.9399e-07 prot_P35503 [extracellular] + pmet_PTVSTGLUChc [endoplasmic reticulum] -> 2 UDP [endoplasmic reticulum] + pitavastatin-glucuronide [endoplasmic reticulum]
   Genes: UGT1A3

472. glucuronidation of pitavastatin in hepatocytes (No5)
   1.9399e-07 prot_P22310 [extracellular] + pmet_PTVSTGLUChc [endoplasmic reticulum] -> 2 UDP [endoplasmic reticulum] + pitavastatin-glucuronide [endoplasmic reticulum]
   Genes: UGT1A4

473. oxidation of fluvastatin to 5-hydroxy-fluvastatin in hepatocytes (arm)
   H+ + NADPH + O2 + fluvastatin -> pmet_5OHFVShc  (endoplasmic reticulum)
   Genes: CYP2D6 or CYP2C9 or CYP2C8 or CYP3A4 or ENSG00000272532 or ENSG00000275211 or ENSG00000280905 or ENSG00000282966 or ENSG00000283284

474. oxidation of fluvastatin to 5-hydroxy-fluvastatin in hepatocytes (No1)
   2.1786e-05 prot_P10635 [extracellular] + pmet_5OHFVShc [endoplasmic reticulum] -> H2O [endoplasmic reticulum] + NADP+ [endoplasmic reticulum] + 5-hydroxy-fluvastatin [endoplasmic reticulum]
   Genes: CYP2D6

475. glucuronidation of 5-hydroxy-fluvastatin
   UDP-glucuronate + 5-hydroxy-fluvastatin -> H+ + UDP + 5-hydroxy-fluvastatin-glucuronide  (endoplasmic reticulum)

476. 5OHFVSGLUitr (reversible)
   5-hydroxy-fluvastatin-glucuronide [endoplasmic reticulum] -> 5-hydroxy-fluvastatin-glucuronide [cytosol]

477. exit of 5-hydroxy-fluvastatin-glucuronide into hepatic vein for excretion in urine
   5-hydroxy-fluvastatin-glucuronide [cytosol] -> 5-hydroxy-fluvastatin-glucuronide [extracellular]

478. exit of 5-hydroxy-fluvastatin-glucuronide into hepatic vein for excretion in urine (reversible)
   5-hydroxy-fluvastatin-glucuronide [extracellular] -> 5-hydroxy-fluvastatin-glucuronide [cytosol]

479. 5OHFVSGLUitr
   5-hydroxy-fluvastatin-glucuronide [cytosol] -> 5-hydroxy-fluvastatin-glucuronide [endoplasmic reticulum]

480. glucuronidation of 6-hydroxy-fluvastatin
   UDP-glucuronate + 5-hydroxy-fluvastatin -> H+ + UDP + 6-hydroxy-fluvastatin-glucuronide  (endoplasmic reticulum)

481. 6OHFVSGLUitr (reversible)
   6-hydroxy-fluvastatin-glucuronide [endoplasmic reticulum] -> 6-hydroxy-fluvastatin-glucuronide [cytosol]

482. exit of 6-hydroxy-fluvastatin-glucuronide into hepatic vein for excretion in urine
   6-hydroxy-fluvastatin-glucuronide [cytosol] -> 6-hydroxy-fluvastatin-glucuronide [extracellular]

483. exit of 6-hydroxy-fluvastatin-glucuronide into hepatic vein for excretion in urine (reversible)
   6-hydroxy-fluvastatin-glucuronide [extracellular] -> 6-hydroxy-fluvastatin-glucuronide [cytosol]

484. 6OHFVSGLUitr
   6-hydroxy-fluvastatin-glucuronide [cytosol] -> 6-hydroxy-fluvastatin-glucuronide [endoplasmic reticulum]

485. 5OHFVSitr
   5-hydroxy-fluvastatin [endoplasmic reticulum] -> 5-hydroxy-fluvastatin [cytosol]

486. efflux of 5-hydroxy-fluvastatin into bile for excretion into faeces
   ATP [cytosol] + H2O [cytosol] + 5-hydroxy-fluvastatin [cytosol] -> ADP [cytosol] + H+ [cytosol] + Pi [cytosol] + 5-hydroxy-fluvastatin [extracellular]

487. 5OHFVSitr (reversible)
   5-hydroxy-fluvastatin [cytosol] -> 5-hydroxy-fluvastatin [endoplasmic reticulum]

488. oxidation of fluvastatin to 5-hydroxy-fluvastatin in hepatocytes (No2)
   1.177e-05 prot_P11712 [extracellular] + pmet_5OHFVShc [endoplasmic reticulum] -> H2O [endoplasmic reticulum] + NADP+ [endoplasmic reticulum] + 5-hydroxy-fluvastatin [endoplasmic reticulum]
   Genes: CYP2C9

489. oxidation of fluvastatin to 5-hydroxy-fluvastatin in hepatocytes (No3)
   2.1786e-05 prot_P10632 [extracellular] + pmet_5OHFVShc [endoplasmic reticulum] -> H2O [endoplasmic reticulum] + NADP+ [endoplasmic reticulum] + 5-hydroxy-fluvastatin [endoplasmic reticulum]
   Genes: CYP2C8

490. oxidation of fluvastatin to 5-hydroxy-fluvastatin in hepatocytes (No4)
   2.1786e-05 prot_P08684 [extracellular] + pmet_5OHFVShc [endoplasmic reticulum] -> H2O [endoplasmic reticulum] + NADP+ [endoplasmic reticulum] + 5-hydroxy-fluvastatin [endoplasmic reticulum]
   Genes: CYP3A4

491. oxidation of fluvastatin to 6-hydroxy-fluvastatin in hepatocytes (No1)
   H+ [endoplasmic reticulum] + NADPH [endoplasmic reticulum] + O2 [endoplasmic reticulum] + fluvastatin [endoplasmic reticulum] + 1.177e-05 prot_P11712 [extracellular] -> H2O [endoplasmic reticulum] + NADP+ [endoplasmic reticulum] + 6-hydroxy-fluvastatin [endoplasmic reticulum]
   Genes: CYP2C9

492. 6OHFVSitr (reversible)
   6-hydroxy-fluvastatin [endoplasmic reticulum] -> 6-hydroxy-fluvastatin [cytosol]

493. efflux of 6-hydroxy-fluvastatin into bile for excretion into faeces
   ATP [cytosol] + H2O [cytosol] + 6-hydroxy-fluvastatin [cytosol] -> ADP [cytosol] + H+ [cytosol] + Pi [cytosol] + 6-hydroxy-fluvastatin [extracellular]

494. 6OHFVSitr
   6-hydroxy-fluvastatin [cytosol] -> 6-hydroxy-fluvastatin [endoplasmic reticulum]

495. oxidation of fluvastatin to N-desisopropyl-fluvastatin in hepatocytes (No1)
   4 H+ [endoplasmic reticulum] + NADPH [endoplasmic reticulum] + O2 [endoplasmic reticulum] + 3 SAH [endoplasmic reticulum] + fluvastatin [endoplasmic reticulum] + 1.177e-05 prot_P11712 [extracellular] -> H2O2 [endoplasmic reticulum] + NADP+ [endoplasmic reticulum] + 3 SAM [endoplasmic reticulum] + N-desisopropyl-fluvastatin [endoplasmic reticulum]
   Genes: CYP2C9

496. DESFVSitr (reversible)
   N-desisopropyl-fluvastatin [endoplasmic reticulum] -> N-desisopropyl-fluvastatin [cytosol]

497. efflux of N-desisopropyl-fluvastatin into bile for excretion into faeces
   ATP [cytosol] + H2O [cytosol] + N-desisopropyl-fluvastatin [cytosol] -> ADP [cytosol] + H+ [cytosol] + Pi [cytosol] + N-desisopropyl-fluvastatin [extracellular]

498. DESFVSitr
   N-desisopropyl-fluvastatin [cytosol] -> N-desisopropyl-fluvastatin [endoplasmic reticulum]

499. TLACFVSitr
   trans-lactone-fluvastatin [endoplasmic reticulum] -> trans-lactone-fluvastatin [cytosol]

500. exit of trans-lactone-fluvastatin into hepatic vein for excretion in urine
   trans-lactone-fluvastatin [cytosol] -> trans-lactone-fluvastatin [extracellular]

501. exit of trans-lactone-fluvastatin into hepatic vein for excretion in urine (reversible)
   trans-lactone-fluvastatin [extracellular] -> trans-lactone-fluvastatin [cytosol]

502. TLACFVSitr (reversible)
   trans-lactone-fluvastatin [cytosol] -> trans-lactone-fluvastatin [endoplasmic reticulum]

503. formation of deoxy-fluvastatin-dinor (arm)
   CoA + H2O + NAD+ + fluvastatin -> pmet_DEOXFVShc  (peroxisome)
   Genes: ACAA1 or EHHADH or HSD17B4 or ACOX1

504. formation of deoxy-fluvastatin-dinor (No1)
   1.8769e-05 prot_P09110 [extracellular] + pmet_DEOXFVShc [peroxisome] -> acetyl-CoA [peroxisome] + H+ [peroxisome] + H2O2 [peroxisome] + NADH [peroxisome] + deoxy-fluvastatin-dinor [peroxisome]
   Genes: ACAA1

505. DEOXFVSitx (reversible)
   deoxy-fluvastatin-dinor [peroxisome] -> deoxy-fluvastatin-dinor [cytosol]

506. exit of deoxy-fluvastatin-dinor into hepatic vein for excretion in urine
   deoxy-fluvastatin-dinor [cytosol] -> deoxy-fluvastatin-dinor [extracellular]

507. exit of deoxy-fluvastatin-dinor into hepatic vein for excretion in urine (reversible)
   deoxy-fluvastatin-dinor [extracellular] -> deoxy-fluvastatin-dinor [cytosol]

508. DEOXFVSitx
   deoxy-fluvastatin-dinor [cytosol] -> deoxy-fluvastatin-dinor [peroxisome]

509. formation of deoxy-fluvastatin-dinor (No2)
   1.5288e-07 prot_Q08426 [extracellular] + pmet_DEOXFVShc [peroxisome] -> acetyl-CoA [peroxisome] + H+ [peroxisome] + H2O2 [peroxisome] + NADH [peroxisome] + deoxy-fluvastatin-dinor [peroxisome]
   Genes: EHHADH

510. formation of deoxy-fluvastatin-dinor (No3)
   1.4172e-06 prot_P51659 [extracellular] + pmet_DEOXFVShc [peroxisome] -> acetyl-CoA [peroxisome] + H+ [peroxisome] + H2O2 [peroxisome] + NADH [peroxisome] + deoxy-fluvastatin-dinor [peroxisome]
   Genes: HSD17B4

511. formation of deoxy-fluvastatin-dinor (No4)
   12.8601 prot_Q15067 [extracellular] + pmet_DEOXFVShc [peroxisome] -> acetyl-CoA [peroxisome] + H+ [peroxisome] + H2O2 [peroxisome] + NADH [peroxisome] + deoxy-fluvastatin-dinor [peroxisome]
   Genes: ACOX1

512. demethylation of cerivastatin to M1 in hepatocytes (arm)
   2 H+ + NADPH + O2 + SAH + cerivastatin -> pmet_CRVSM1hc  (endoplasmic reticulum)
   Genes: CYP2C8 or CYP3A4

513. demethylation of cerivastatin to M1 in hepatocytes (No1)
   2.1786e-05 prot_P10632 [extracellular] + pmet_CRVSM1hc [endoplasmic reticulum] -> H2O2 [endoplasmic reticulum] + NADP+ [endoplasmic reticulum] + SAM [endoplasmic reticulum] + cerivastatin-M1 [endoplasmic reticulum]
   Genes: CYP2C8

514. hydroxylation of cerivastatin-M1 to M24 in hepatocytes (arm)
   H+ + NADPH + O2 + cerivastatin-M1 -> pmet_CRVS1M24hc  (endoplasmic reticulum)
   Genes: CYP2C8 or CYP3A4

515. hydroxylation of cerivastatin-M1 to M24 in hepatocytes (No1)
   2.1786e-05 prot_P10632 [extracellular] + pmet_CRVS1M24hc [endoplasmic reticulum] -> H2O [endoplasmic reticulum] + NADP+ [endoplasmic reticulum] + cerivastatin-M24 [endoplasmic reticulum]
   Genes: CYP2C8

516. CRVSM24itr
   cerivastatin-M24 [endoplasmic reticulum] -> cerivastatin-M24 [cytosol]

517. efflux of cerivastatin-M24 into bile
   ATP [cytosol] + H2O [cytosol] + cerivastatin-M24 [cytosol] -> ADP [cytosol] + H+ [cytosol] + Pi [cytosol] + cerivastatin-M24 [extracellular]
   Genes: ABCG2

518. exit of cerivastatin-M24 into hepatic vein (reversible)
   cerivastatin-M24 [extracellular] -> cerivastatin-M24 [cytosol]

519. exit of cerivastatin-M24 into hepatic vein
   cerivastatin-M24 [cytosol] -> cerivastatin-M24 [extracellular]

520. CRVSM24itr (reversible)
   cerivastatin-M24 [cytosol] -> cerivastatin-M24 [endoplasmic reticulum]

521. hydroxylation of cerivastatin-M1 to M24 in hepatocytes (No2)
   2.1786e-05 prot_P08684 [extracellular] + pmet_CRVS1M24hc [endoplasmic reticulum] -> H2O [endoplasmic reticulum] + NADP+ [endoplasmic reticulum] + cerivastatin-M24 [endoplasmic reticulum]
   Genes: CYP3A4

522. glucuronidation of cerivastatin-M1 (arm)
   UDP-glucuronate + cerivastatin-M1 -> pmet_CVM1GLUChc  (endoplasmic reticulum)
   Genes: UGT1A1 or UGT1A3

523. glucuronidation of cerivastatin-M1 (No1)
   1.9399e-07 prot_P22309 [extracellular] + pmet_CVM1GLUChc [endoplasmic reticulum] -> H+ [endoplasmic reticulum] + UDP [endoplasmic reticulum] + cerivastatin-M1-glucuronide [endoplasmic reticulum]
   Genes: UGT1A1

524. spontaneous conversion of glucuronide to cerivastatin-M22 in hepatocytes
   SAM + cerivastatin-M1-glucuronide -> glucuronate + H+ + SAH + cerivastatin-M22  (endoplasmic reticulum)

525. CRVSM22itr
   cerivastatin-M22 [endoplasmic reticulum] -> cerivastatin-M22 [cytosol]

526. de-lactonization of cerivastatin-M22 to cerivastatin-M1 in hepatocytes
   H+ + H2O + SAH + cerivastatin-M22 -> SAM + cerivastatin-M1  (cytosol)

527. exit of cerivastatin-M1 into hepatic vein
   cerivastatin-M1 [cytosol] -> cerivastatin-M1 [extracellular]

528. exit of cerivastatin-M1 into hepatic vein (reversible)
   cerivastatin-M1 [extracellular] -> cerivastatin-M1 [cytosol]

529. efflux of cerivastatin-M1 into bile
   ATP [cytosol] + H2O [cytosol] + cerivastatin-M1 [cytosol] -> ADP [cytosol] + H+ [cytosol] + Pi [cytosol] + cerivastatin-M1 [extracellular]
   Genes: ABCG2

530. CRVSM22itr (reversible)
   cerivastatin-M22 [cytosol] -> cerivastatin-M22 [endoplasmic reticulum]

531. beta-glucuronidase of cerivastatin-M1-glucuronide to M1 form (No1)
   H2O [endoplasmic reticulum] + cerivastatin-M1-glucuronide [endoplasmic reticulum] + 1.0064e-06 prot_P08236 [extracellular] -> glucuronate [endoplasmic reticulum] + cerivastatin-M1 [endoplasmic reticulum]
   Genes: GUSB

532. glucuronidation of cerivastatin-M1 (No2)
   1.9399e-07 prot_P35503 [extracellular] + pmet_CVM1GLUChc [endoplasmic reticulum] -> H+ [endoplasmic reticulum] + UDP [endoplasmic reticulum] + cerivastatin-M1-glucuronide [endoplasmic reticulum]
   Genes: UGT1A3

533. demethylation of cerivastatin to M1 in hepatocytes (No2)
   2.1786e-05 prot_P08684 [extracellular] + pmet_CRVSM1hc [endoplasmic reticulum] -> H2O2 [endoplasmic reticulum] + NADP+ [endoplasmic reticulum] + SAM [endoplasmic reticulum] + cerivastatin-M1 [endoplasmic reticulum]
   Genes: CYP3A4

Subsystem: Drug metabolism